Methane metabolism in Wolbachia endosymbiont of Drosophila simulans wNo
Subsystem of KBase model GCF_000376585.1, a genome-scale metabolic model of Wolbachia endosymbiont of Drosophila simulans wNo. It holds 3 reactions and 2 genes.
The model file names no subsystems; reactions are grouped by the subsystem or pathway that their identifiers have in BiGG, VMH, KEGG or MetaCyc, so a group may be only a fragment of its pathway.

1. D-Fructose-1,6-bisphosphate 1-phosphohydrolase, EC 3.1.3.11
   H2O + D-fructose-1,6-bisphosphate <=> Phosphate + D-fructose-6-phosphate  (cytosol)
   Genes: WNO_RS00260

2. D-arabino-hex-3-ulose-6-phosphate isomerase, EC 5.3.1.27
   D-fructose-6-phosphate => D-arabino-6-Phospho-hex-3-ulose  (cytosol)

3. D-fructose-1,6-bisphosphate D-glyceraldehyde-3-phosphate-lyase (glycerone-phosphate-forming), EC 4.1.2.13
   D-fructose-1,6-bisphosphate <=> Glycerone-phosphate + Glyceraldehyde3-phosphate  (cytosol)
   Genes: WNO_RS03340